# Glycolysis / Gluconeogenesis - Gordonia sp. JH63
KEGG pathway goj00010
Organism: Gordonia sp. JH63 (Prokaryotes > Bacteria > Actinomycetota > Gordonia)
Genes are placed on KEGG's reference pathway by orthology. The organism may not use every step.
Class: Metabolism > Carbohydrate metabolism

[Glycolysis (Embden-Meyerhof pathway), glucose => pyruvate (module M00001, complete in this genome)]
1) alpha-D-Glucose => alpha-D-Glucose 6-phosphate. ATP + alpha-D-Glucose <=> ADP + alpha-D-Glucose 6-phosphate (R01786, EC 2.7.1.2). Catalysed by glucokinase: GR168_14605. Alternatively: Polyphosphate + alpha-D-Glucose <=> Polyphosphate + alpha-D-Glucose 6-phosphate (R02189, EC 2.7.1.63). Catalysed by polyphosphate glucokinase: GR168_10605.
2) alpha-D-Glucose 6-phosphate <=> D-Fructose 6-phosphate (R13199, EC 5.3.1.9). Catalysed by glucose-6-phosphate isomerase: GR168_06320.
3) D-Fructose 6-phosphate => D-Fructose 1,6-bisphosphate. ATP + D-Fructose 6-phosphate <=> ADP + D-Fructose 1,6-bisphosphate (R00756, EC 2.7.1.11). Catalysed by ATP-dependent phosphofructokinase / diphosphate-dependent phosphofructokinase: GR168_15645.
4) D-Fructose 1,6-bisphosphate <=> Glycerone phosphate + D-Glyceraldehyde 3-phosphate (R01068, EC 4.1.2.13). Catalysed by fructose-bisphosphate aldolase, class II: fbaA (GR168_19140).
5) Glycerone phosphate <=> D-Glyceraldehyde 3-phosphate. D-Glyceraldehyde 3-phosphate <=> Glycerone phosphate (R01015, EC 5.3.1.1). Catalysed by triosephosphate isomerase (TIM): GR168_11235.
6) D-Glyceraldehyde 3-phosphate <=> 3-Phospho-D-glyceroyl phosphate. D-Glyceraldehyde 3-phosphate + Orthophosphate + NAD+ <=> 3-Phospho-D-glyceroyl phosphate + NADH + H+ (R01061, EC 1.2.1.12). Catalysed by glyceraldehyde 3-phosphate dehydrogenase (phosphorylating): gap (GR168_11225).
7) 3-Phospho-D-glyceroyl phosphate <=> 3-Phospho-D-glycerate. ATP + 3-Phospho-D-glycerate <=> ADP + 3-Phospho-D-glyceroyl phosphate (R01512, EC 2.7.2.3). Catalysed by phosphoglycerate kinase: pgk (GR168_11230).
8) 3-Phospho-D-glycerate <=> 2-Phospho-D-glycerate. 2-Phospho-D-glycerate <=> 3-Phospho-D-glycerate (R01518, EC 5.4.2.11). Catalysed by 2,3-bisphosphoglycerate-dependent phosphoglycerate mutase: GR168_04605.
9) 2-Phospho-D-glycerate <=> Phosphoenolpyruvate. 2-Phospho-D-glycerate <=> Phosphoenolpyruvate + H2O (R00658, EC 4.2.1.11). Catalysed by enolase 1/2/3: GR168_07290.
10) Phosphoenolpyruvate => Pyruvate. ATP + Pyruvate <=> ADP + Phosphoenolpyruvate (R00200, EC 2.7.1.40). Catalysed by pyruvate kinase: pyk (GR168_14135), GR168_15190.

[Gluconeogenesis, oxaloacetate => fructose-6P (module M00003, complete in this genome)]
1) Oxaloacetate => Phosphoenolpyruvate. GTP + Oxaloacetate <=> GDP + Phosphoenolpyruvate + CO2 (R00431, EC 4.1.1.32). Catalysed by phosphoenolpyruvate carboxykinase (GTP): GR168_20945. Alternatively: ITP + Oxaloacetate <=> IDP + Phosphoenolpyruvate + CO2 (R00726, EC 4.1.1.32). Catalysed by phosphoenolpyruvate carboxykinase (GTP): GR168_20945.
2) Phosphoenolpyruvate <=> 2-Phospho-D-glycerate. Reaction R00658 (GR168_07290), as in step 9 of module M00001.
3) 2-Phospho-D-glycerate <=> 3-Phospho-D-glycerate. Reaction R01518 (GR168_04605), as in step 8 of module M00001.
4) 3-Phospho-D-glycerate <=> 3-Phospho-D-glyceroyl phosphate. Reaction R01512 (pgk), as in step 7 of module M00001.
5) 3-Phospho-D-glyceroyl phosphate <=> D-Glyceraldehyde 3-phosphate. Reaction R01061 (gap), as in step 6 of module M00001.
6) D-Glyceraldehyde 3-phosphate <=> Glycerone phosphate. Reaction R01015 (GR168_11235), as in step 5 of module M00001.
7) Glycerone phosphate + D-Glyceraldehyde 3-phosphate <=> D-Fructose 1,6-bisphosphate. Reaction R01068 (fbaA), as in step 4 of module M00001.
8) D-Fructose 1,6-bisphosphate => D-Fructose 6-phosphate. D-Fructose 1,6-bisphosphate + H2O <=> D-Fructose 6-phosphate + Orthophosphate (R00762, EC 3.1.3.11). Catalysed by fructose-1,6-bisphosphatase II: glpX (GR168_07790).

[Pyruvate oxidation, pyruvate => acetyl-CoA (module M00307, complete in this genome)]
1) Pyruvate + Thiamin diphosphate => 2-(alpha-Hydroxyethyl)thiamine diphosphate. Pyruvate + Thiamin diphosphate <=> 2-(alpha-Hydroxyethyl)thiamine diphosphate + CO2 (R00014, EC 1.2.4.1). Catalysed by pyruvate dehydrogenase E1 component: aceE (GR168_15025).
2) 2-(alpha-Hydroxyethyl)thiamine diphosphate + Enzyme N6-(lipoyl)lysine <=> [Dihydrolipoyllysine-residue acetyltransferase] S-acetyldihydrolipoyllysine + Thiamin diphosphate (R03270, EC 1.2.4.1). Catalysed by pyruvate dehydrogenase E1 component: aceE.
3) [Dihydrolipoyllysine-residue acetyltransferase] S-acetyldihydrolipoyllysine <=> Acetyl-CoA + Enzyme N6-(dihydrolipoyl)lysine. Acetyl-CoA + Enzyme N6-(dihydrolipoyl)lysine <=> CoA + [Dihydrolipoyllysine-residue acetyltransferase] S-acetyldihydrolipoyllysine (R02569, EC 2.3.1.12). Catalysed by pyruvate dehydrogenase E2 component (dihydrolipoyllysine-residue acetyltransferase): sucB (GR168_14770).
- Alternative to steps 1-3: Pyruvate => Acetyl-CoA. Pyruvate + CoA + NAD+ <=> Acetyl-CoA + CO2 + NADH + H+ (R00209, EC 1.2.1.104). Catalysed by pyruvate dehydrogenase E1 component: aceE; dihydrolipoyl dehydrogenase: lpdA (GR168_03505), lpdA (GR168_21965); pyruvate dehydrogenase E2 component (dihydrolipoyllysine-residue acetyltransferase): sucB.
4) Enzyme N6-(dihydrolipoyl)lysine <=> Enzyme N6-(lipoyl)lysine. Enzyme N6-(dihydrolipoyl)lysine + NAD+ <=> Enzyme N6-(lipoyl)lysine + NADH + H+ (R07618, EC 1.8.1.4). Catalysed by dihydrolipoyl dehydrogenase: lpdA.

[Further reactions]
- beta-D-Glucose => beta-D-Glucose 6-phosphate. ATP + beta-D-Glucose <=> ADP + beta-D-Glucose 6-phosphate (R01600, EC 2.7.1.2). Catalysed by glucokinase: GR168_14605.
- beta-D-Glucose => beta-D-Glucose 6-phosphate. Polyphosphate + beta-D-Glucose <=> Polyphosphate + beta-D-Glucose 6-phosphate (R02187, EC 2.7.1.63). Catalysed by polyphosphate glucokinase: GR168_10605.
- alpha-D-Glucose 6-phosphate <=> beta-D-Glucose 6-phosphate (R02739, EC 5.3.1.9). Catalysed by glucose-6-phosphate isomerase: GR168_06320.
- alpha-D-Glucose 6-phosphate <=> beta-D-Fructose 6-phosphate (R02740, EC 5.3.1.9). Catalysed by glucose-6-phosphate isomerase: GR168_06320.
- D-Fructose 6-phosphate <=> D-Fructose 1,6-bisphosphate. Diphosphate + D-Fructose 6-phosphate <=> Orthophosphate + D-Fructose 1,6-bisphosphate (R00764, EC 2.7.1.90). Catalysed by ATP-dependent phosphofructokinase / diphosphate-dependent phosphofructokinase: GR168_15645.
- Acetate => Acetyl-CoA. ATP + Acetate + CoA <=> AMP + Diphosphate + Acetyl-CoA (R00235, EC 6.2.1.1). Catalysed by acetyl-CoA synthetase: GR168_00835, acs (GR168_02600).
- Acetaldehyde <=> Acetate. Acetaldehyde + NAD+ + H2O <=> Acetate + NADH + H+ (R00710, EC 1.2.1.3). Catalysed by aldehyde dehydrogenase (NAD+): GR168_04440, GR168_07450, GR168_18125.
- Acetaldehyde <=> Acetate. Acetaldehyde + NADP+ + H2O <=> Acetate + NADPH + H+ (R00711, EC 1.2.1.-). Catalysed by aldehyde dehydrogenase: GR168_00915.
- (S)-Lactate <=> Pyruvate. (S)-Lactate + NAD+ <=> Pyruvate + NADH + H+ (R00703, EC 1.1.1.27). Catalysed by L-lactate dehydrogenase: GR168_05195.
- Ethanol <=> Acetaldehyde. Ethanol + NADP+ <=> Acetaldehyde + NADPH + H+ (R00746, EC 1.1.1.2). Catalysed by alcohol dehydrogenase (NADP+): GR168_21555.
- Ethanol <=> Acetaldehyde. Ethanol + NAD+ <=> Acetaldehyde + NADH + H+ (R00754, EC 1.1.1.1). Catalysed by S-(hydroxymethyl)glutathione dehydrogenase / alcohol dehydrogenase: GR168_15065; alcohol dehydrogenase, propanol-preferring: GR168_12470.
- D-Glucose 1-phosphate <=> alpha-D-Glucose 6-phosphate (R00959, EC 5.4.2.2). Catalysed by phosphoglucomutase: GR168_16530.

[Modules complete in this genome]
- Glycolysis, core module involving three-carbon compounds (M00002)
- Gluconeogenesis, oxaloacetate => fructose-6P (M00003)
- Glycolysis (Embden-Meyerhof pathway), glucose => pyruvate (M00001)
- Pyruvate oxidation, pyruvate => acetyl-CoA (M00307)
